One subsystem of KBase model GCF_000023905.1, a genome-scale metabolic model of Leptotrichia buccalis C-1013-b: 3 reactions and 2 genes.
The model file names no subsystems; reactions are grouped by the subsystem or pathway that their identifiers have in BiGG, VMH, KEGG or MetaCyc, so a group may be only a fragment of its pathway.

1. L-lactate reversible transport via proton symport
   H+ [extracellular space] + L-Lactate [extracellular space] <=> H+ [cytosol] + L-Lactate [cytosol]
   Genes: LEBU_RS01825

2. phosphate transport in/out via three Na+ symporter, EC 2.A.58.-.-
   Phosphate [extracellular space] + 3 Na+ [extracellular space] <=> Phosphate [cytosol] + 3 Na+ [cytosol]
   Genes: LEBU_RS04925

3. calcium transport in/out via proton antiporter, EC 2.A.19.-.-
   Ca2+ [extracellular space] + H+ [cytosol] => Ca2+ [cytosol] + H+ [extracellular space]

Genes: LEBU_RS01825, LEBU_RS04925

Subsystem: Transport, extracellular